One subsystem of AGORA2 Lactobacillus rhamnosus Lc 705, a genome-scale metabolic model of Lactobacillus rhamnosus Lc 705, version 2.01: 21 reactions and 36 genes.
Reactions are grouped by the subsystem they have in other AGORA2 strains.

reaction | equation | compartment | EC | gene rule | PMID
Acyl-CoA hydrolase | Acyl coenzyme A + H2O <=> R total + CoA + 2 H+ | cytoplasm | - | LC705_RS09395 | -
(R)-Acetoin racemase | (R)-Acetoin <=> (S)-Acetoin | cytoplasm | - | LC705_RS07900 or rpe [WP_005689656.1] | -
alcohol dehydrogenase (glycerol) | D-Glyceraldehyde + H+ + NADH <=> Glycerol + NAD+ | cytoplasm | 1.1.1.1 | WP_014571741.1 or LC705_RS03565 or LC705_RS12665 | -
alcohol dehydrogenase (butanol) | butanol + NAD+ <=> Butanal + H+ + NADH | cytoplasm | 1.1.1.- | unknown gene and (EL173_RS10910 [WP_014571493.1] or LC705_RS10090) | -
Dihydroxyacetone phosphotransferase | glycerone + Phosphoenolpyruvate => Dihydroxyacetone phosphate + Pyruvate | cytoplasm | 2.7.1.121 | LC705_RS02370 or LC705_RS02370 or LC705_RS02375 or LC705_RS02380 | -
2-aceto-2-hydroxybutanoate synthase | 2-Oxobutanoate + H+ + Pyruvate => (S)-2-Aceto-2-hydroxybutanoate + CO2 | cytoplasm | 2.2.1.6 | WP_015764551.1 | -
D-Lactate Dehydrogenase | D-lactate + NAD+ <=> H+ + NADH + Pyruvate | cytoplasm | 1.1.1.28 | LC705_RS00755 or LC705_RS10290 or LC705_RS10290 or LC705_RS00755 | -
pyruvate formate lyase | CoA + Pyruvate => Acetyl-CoA + Formate | cytoplasm | 2.3.1.54 | LC705_RS06905 or LC705_RS06910 | -
acetaldehyde dehydrogenase (acetylating) | Acetaldehyde + CoA + NAD+ <=> Acetyl-CoA + H+ + NADH | cytoplasm | 1.2.1.10 | LC705_RS03565 | -
Acetyl-CoA:carbon-dioxide ligase (ADP-forming) | Acetyl-CoA + Carboxybiotin-carboxyl-carrier protein => Holocarboxylase (biotin covalent bound to Lys residue of apoC) + Malonyl-CoA | cytoplasm | 6.4.1.2 | unknown gene and LC705_RS10025 | -
phosphotransacetylase | Acetyl-CoA + phosphate <=> Acetyl phosphate + CoA | cytoplasm | 2.3.1.8 | LC705_RS04895 or pta [WP_005688739.1] | -
acetate kinase | Acetate + ATP <=> Acetyl phosphate + ADP | cytoplasm | 2.7.2.1 | EL173_RS00945 [WP_005690136.1] or LC705_RS10350 or EL173_RS11185 [WP_005692564.1] or LC705_RS00875 | -
pyruvate oxidase | H2O + Pyruvate + Ubiquinone-8 => Acetate + CO2 + Ubiquinol-8 | cytoplasm | 1.2.2.2 | LC705_RS02465 | -
pyruvate oxidase | H+ + O2 + phosphate + Pyruvate => Acetyl phosphate + CO2 + Hydrogen peroxide | cytoplasm | 1.2.3.3 | LC705_RS08705 or LC705_RS10220 or spxB [WP_014571508.1] or spxB [WP_014571406.1] or EL173_RS02655 [WP_005691647.1] | -
D-Lactate dehydrogenase irreversible | 2 Ferricytochrome c + D-lactate => 2 Ferrocytochrome C + 2 H+ + Pyruvate | cytoplasm | 1.1.2.4, 1.1.2.5 | LC705_RS00755 or LC705_RS10290 | -
S lactate acetaldehyde lyase formate forming | L-lactate => Acetaldehyde + Formate | cytoplasm | - | LC705_RS01435 or WP_005685679.1 or LC705_RS00060 | -
D-lactate dehydrogenase | D-lactate + Ubiquinone-8 => Pyruvate + Ubiquinol-8 | cytoplasm | 1.1.2.4 | LC705_RS10290 or LC705_RS00755 | -
L-Lactate dehydrogenase, irreversible | 2 Ferricytochrome c + L-lactate => 2 Ferrocytochrome C + 2 H+ + Pyruvate | cytoplasm | - | EL173_RS12990 [WP_003662706.1] or LC705_RS11970 or LC705_RS12290 or LC705_RS06430 | -
L-Lactate dehydrogenase (ubiquinone) | L-lactate + Ubiquinone-8 => Pyruvate + Ubiquinol-8 | cytoplasm | 1.1.2.3 | LC705_RS12290 or LC705_RS11970 or EL173_RS12990 [WP_003662706.1] or LC705_RS06430 | -
L-Lactate dehydrogenase (menaquinone) | L-lactate + Menaquinone 8 => Menaquinol 8 + Pyruvate | cytoplasm | 1.1.2.3 | LC705_RS11970 or LC705_RS12290 or EL173_RS12990 [WP_003662706.1] or LC705_RS06430 | -
Malic Enzyme (NADP) | L-malate + NADP+ => CO2 + NADPH + Pyruvate | cytoplasm | 1.1.1.40 | LC705_RS13570 | -

Genes: LC705_RS03565, LC705_RS10025, WP_015764551.1, EL173_RS00945, LC705_RS10350, EL173_RS11185, LC705_RS00875, LC705_RS09395, LC705_RS07900, rpe, WP_014571741.1, LC705_RS12665, EL173_RS10910, LC705_RS10090, LC705_RS02370, LC705_RS02375, LC705_RS02380, LC705_RS00755, LC705_RS10290, LC705_RS01435, WP_005685679.1, LC705_RS00060, EL173_RS12990, LC705_RS11970, LC705_RS12290, LC705_RS06430, LC705_RS13570, LC705_RS06905, LC705_RS06910, LC705_RS02465, LC705_RS04895, pta, LC705_RS08705, LC705_RS10220, spxB, EL173_RS02655

Subsystem: Pyruvate metabolism